map00521 in Lactiplantibacillus plantarum WCFS1
Subsystem of LPL_AU1 (Devlin-Moyer/macaw), a genome-scale metabolic model of Lactiplantibacillus plantarum WCFS1. It holds 7 reactions and 7 genes.

reaction | equation | compartment | EC | gene rule | PMID
Phosphoglucomutase | D-Glucose 1-phosphate <=> D-Glucose 6-phosphate | cytosol | 5.4.2.2, 5.4.2.5, 5.4.2.8 | lp_0820 | -
Glucose-1-phosphate thymidylyltransferase | DTTP C10H13N2O14P3 + D-Glucose 1-phosphate + H+ => DTDPglucose + Diphosphate | cytosol | 2.7.7.24 | lp_1186 | -
DTDPglucose 4,6-dehydratase | DTDPglucose => H2O + DTDP-4-dehydro-6-deoxy-D-glucose | cytosol | 4.2.1.46 | lp_1189 | -
DTDP-4-dehydrorhamnose 3,5-epimerase | DTDP-4-dehydro-6-deoxy-D-glucose => DTDP-4-dehydro-6-deoxy-L-mannose | cytosol | 5.1.3.13 | lp_1188 | -
DTDP-4-dehydrorhamnose reductase | DTDP-4-dehydro-6-deoxy-L-mannose + H+ + NADPH => NADP+ + DTDP-L-rhamnose | cytosol | 1.1.1.133 | lp_1190 | -
Myo-inositol 1-phosphatase | 1D-myo-Inositol 1-phosphate + H2O => Myo-Inositol + Phosphate | cytosol | 3.1.3.25 | lp_2147 | -
Hexokinase (D-glucose:ATP) | ATP C10H12N5O13P3 + D-Glucose => H+ + ADP C10H12N5O10P2 + D-Glucose 6-phosphate | cytosol | 2.7.1.1, 2.7.1.2 | lp_1573 | -

Genes: lp_0820, lp_1189, lp_1186, lp_1188, lp_2147, lp_1190, lp_1573